A KEGG organism pathway
Organism: Synechococcus sp. CBW1002 (Prokaryotes > Bacteria > Cyanobacteriota > Synechococcus)
Derived from the reference map by orthology, which does not show that the pathway is active here.
Only part of this genome's gene assignments is listed here.

[Interactions and regulation (reference wiring, genes placed by orthology)]
* lpxA activates KDO2-lipid A.

[Genes]
* lpxA (H8F24_00645): UDP-N-acetylglucosamine acyltransferase [K00677; EC 2.3.1.129]

The pathway described above: Cationic antimicrobial peptide (CAMP) resistance - Synechococcus sp. CBW1002
KEGG pathway synz01503
Class: Human Diseases > Drug resistance: antimicrobial
